# Cardiolipin Biosynthesis CL(10:0/12:0/a-15:0/22:0) (SMP0176709, PW178401)

Organism: Homo sapiens
Category: Metabolic

## Description
Cardiolipin (CL) is an important component of the inner mitochondrial membrane where it constitutes about 20% of the total lipid composition. It is essential for the optimal function of numerous enzymes that are involved in mitochondrial energy metabolism (Wikipedia). Cardiolipin biosynthesis occurs mainly in the mitochondria, but there also exists an alternative synthesis route for CDP-diacylglycerol that takes place in the endoplasmic reticulum. This second route may supplement this pathway. All membrane-localized enzymes are coloured dark green in the image. First, dihydroxyacetone phosphate (or glycerone phosphate) from glycolysis is used by the cytosolic enzyme glycerol-3-phosphate dehydrogenase [NAD(+)] to synthesize sn-glycerol 3-phosphate. Second, the mitochondrial outer membrane enzyme glycerol-3-phosphate acyltransferase esterifies an acyl-group to the sn-1 position of sn-glycerol 3-phosphate to form 1-acyl-sn-glycerol 3-phosphate (lysophosphatidic acid or LPA). Third, the enzyme 1-acyl-sn-glycerol-3-phosphate acyltransferase converts LPA into phosphatidic acid (PA or 1,2-diacyl-sn-glycerol 3-phosphate) by esterifying an acyl-group to the sn-2 position of the glycerol backbone. PA is then transferred to the inner mitochondrial membrane to continue cardiolipin synthesis. Fourth, magnesium-dependent phosphatidate cytidylyltransferase catalyzes the conversion of PA into CDP-diacylglycerol. Fifth, CDP-diacylglycerol--glycerol-3-phosphate 3-phosphatidyltransferase synthesizes phosphatidylglycerophosphate (PGP). Sixth, phosphatidylglycerophosphatase and protein-tyrosine phosphatase dephosphorylates PGP to form phosphatidylglycerol (PG). Last, cardiolipin synthase catalyzes the synthesis of cardiolipin by transferring a phosphatidyl group from a second CDP-diacylglycerol to PG. It requires a divalent metal cation cofactor.

## Reactions among these elements
1. Dihydroxyacetone phosphate + NADH => Glycerol 3-phosphate + NAD; catalyst: Glycerol-3-phosphate dehydrogenase [NAD(+)], cytoplasmic (GPD1)
2. Decanoyl-CoA + Glycerol 3-phosphate => Coenzyme A + LysoPA(10:0/0:0); catalyst: Glycerol-3-phosphate acyltransferase (GPAM), glycerol-3-phosphate acyltransferase
3. LysoPA(10:0/0:0) + Lauroyl-CoA => Coenzyme A + PA(10:0/12:0); catalyst: 1-Acyl-sn-glycerol-3-phosphate acyltransferase epsilon

## Proteins
Glycerol-3-phosphate dehydrogenase [NAD(+)], cytoplasmic (GPD1, P21695); 1-Acyl-sn-glycerol-3-phosphate acyltransferase epsilon (AGPAT5, Q9NUQ2); Phosphatidate cytidylyltransferase 2 (CDS2, O95674); CDP-diacylglycerol--glycerol-3-phosphate 3-phosphatidyltransferase, mitochondrial (PGS1, Q32NB8); Phosphatidylglycerophosphatase and protein-tyrosine phosphatase 1 (PTPMT1, Q8WUK0); Cardiolipin synthase (CRLS1, Q9UJA2); Glycerol-3-phosphate acyltransferase

## Genes in the diagram
GPAM

## Metabolites
CDP-DG(10:0/12:0); Coenzyme A; Cytidine monophosphate; Cytidine triphosphate; Decanoyl-CoA; Dihydroxyacetone phosphate; Glycerol 3-phosphate; Hydrogen Ion; Lauroyl-CoA; LysoPA(10:0/0:0); NAD; NADH; PA(10:0/12:0); PG(16:0/16:0); PGP(10:0/12:0); Phosphate; Pyrophosphate; Water

## References
PMID 16678169, PMID 21173190, PMID 22409430, PMID 18238778, PMID 16460752, PMID 24549054, PMID 7772607, PMID 14702039, PMID 17974005